# Metabolic pathways - Parafrankia sp. EAN1pec (part 3 of 8)
KEGG pathway fre01100
Organism: Parafrankia sp. EAN1pec (Prokaryotes > Bacteria > Actinomycetota > Parafrankia)
Genes are placed on KEGG's reference pathway by orthology. The organism may not use every step.

## Lipoic acid biosynthesis, plants and bacteria, octanoyl-ACP => dihydrolipoyl-E2/H (module M00881, complete in this genome)
4) [Glycine cleavage system H]-N6-octanoyl-L-lysine <=> Dihydrolipoylprotein. [Glycine cleavage system H]-N6-octanoyl-L-lysine + [Fe-S] cluster scaffold protein carrying a [4Fe-4S]2+ cluster + 2 S-Adenosyl-L-methionine + 2 Reduced [2Fe-2S] ferredoxin + 8 H+ <=> Dihydrolipoylprotein + [Fe-S] cluster scaffold protein + 2 Hydrogen sulfide + 4 Fe2+ + 2 L-Methionine + 2 5'-Deoxyadenosine + 2 Oxidized [2Fe-2S] ferredoxin (R12424, EC 2.8.1.8). Catalysed by lipoyl synthase: Franean1_1774, Franean1_3323.

## UDP-GlcNAc biosynthesis, prokaryotes, Fru-6P => UDP-GlcNAc (module M00909, complete in this genome)
1) D-Fructose 6-phosphate <=> D-Glucosamine 6-phosphate. L-Glutamine + D-Fructose 6-phosphate <=> L-Glutamate + D-Glucosamine 6-phosphate (R00768, EC 2.6.1.16). Catalysed by glutamine---fructose-6-phosphate transaminase (isomerizing): Franean1_6015.
2) D-Glucosamine 6-phosphate <=> alpha-D-Glucosamine 1-phosphate. alpha-D-Glucosamine 1-phosphate <=> D-Glucosamine 6-phosphate (R02060, EC 5.4.2.10). Catalysed by phosphoglucosamine mutase: Franean1_6016.
3) alpha-D-Glucosamine 1-phosphate <=> N-Acetyl-alpha-D-glucosamine 1-phosphate. Acetyl-CoA + alpha-D-Glucosamine 1-phosphate <=> CoA + N-Acetyl-alpha-D-glucosamine 1-phosphate (R05332, EC 2.3.1.157). Catalysed by bifunctional UDP-N-acetylglucosamine pyrophosphorylase / glucosamine-1-phosphate N-acetyltransferase: Franean1_0770.
4) N-Acetyl-alpha-D-glucosamine 1-phosphate <=> UDP-N-acetyl-alpha-D-glucosamine. UTP + N-Acetyl-alpha-D-glucosamine 1-phosphate <=> Diphosphate + UDP-N-acetyl-alpha-D-glucosamine (R00416, EC 2.7.7.23). Catalysed by bifunctional UDP-N-acetylglucosamine pyrophosphorylase / glucosamine-1-phosphate N-acetyltransferase: Franean1_0770.

## C10-C20 isoprenoid biosynthesis, bacteria (module M00364, complete in this genome)
1) Dimethylallyl diphosphate + Isopentenyl diphosphate <=> Geranyl diphosphate. Dimethylallyl diphosphate + Isopentenyl diphosphate <=> Diphosphate + Geranyl diphosphate (R01658, EC 2.5.1.1). Catalysed by geranylgeranyl diphosphate synthase, type I: Franean1_5714.
2) Geranyl diphosphate + Isopentenyl diphosphate <=> trans,trans-Farnesyl diphosphate. Geranyl diphosphate + Isopentenyl diphosphate <=> Diphosphate + trans,trans-Farnesyl diphosphate (R02003, EC 2.5.1.10). Catalysed by geranylgeranyl diphosphate synthase, type I: Franean1_5714.
3) trans,trans-Farnesyl diphosphate + Isopentenyl diphosphate <=> Geranylgeranyl diphosphate. trans,trans-Farnesyl diphosphate + Isopentenyl diphosphate <=> Diphosphate + Geranylgeranyl diphosphate (R02061, EC 2.5.1.29). Catalysed by geranylgeranyl diphosphate synthase, type I: Franean1_5714.

## Proline biosynthesis, glutamate => proline (module M00015, complete in this genome)
1) L-Glutamate <=> L-Glutamyl 5-phosphate. ATP + L-Glutamate <=> ADP + L-Glutamyl 5-phosphate (R00239, EC 2.7.2.11). Catalysed by glutamate 5-kinase: Franean1_5257.
2) L-Glutamyl 5-phosphate <=> L-Glutamate 5-semialdehyde. L-Glutamate 5-semialdehyde + Orthophosphate + NADP+ <=> L-Glutamyl 5-phosphate + NADPH + H+ (R03313, EC 1.2.1.41). Catalysed by glutamate-5-semialdehyde dehydrogenase: Franean1_5256.
3) L-Glutamate 5-semialdehyde <=> (S)-1-Pyrroline-5-carboxylate. L-Glutamate 5-semialdehyde <=> (S)-1-Pyrroline-5-carboxylate + H2O (R03314). Non-enzymatic.
4) (S)-1-Pyrroline-5-carboxylate <=> L-Proline. L-Proline + NADP+ <=> (S)-1-Pyrroline-5-carboxylate + NADPH + H+ (R01251, EC 1.5.1.2). Catalysed by pyrroline-5-carboxylate reductase: Franean1_6140.

## Propanoyl-CoA metabolism, propanoyl-CoA => succinyl-CoA (module M00741, complete in this genome)
1) Propanoyl-CoA <=> (S)-Methylmalonyl-CoA. ATP + Propanoyl-CoA + HCO3- <=> ADP + Orthophosphate + (S)-Methylmalonyl-CoA (R01859, EC 6.4.1.3). Catalysed by acetyl-CoA/propionyl-CoA/long-chain acyl-CoA carboxylase, biotin carboxylase, biotin carboxyl carrier protein: Franean1_5916; acetyl-CoA/propionyl-CoA carboxylase carboxyl transferase subunit: Franean1_1261, Franean1_3085, Franean1_3339; propionyl-CoA/long-chain acyl-CoA carboxylase carboxyl transferase subunit: Franean1_5914; acyl-CoA carboxylase epsilon subunit: Franean1_5915.
2) (S)-Methylmalonyl-CoA <=> (R)-Methylmalonyl-CoA. (R)-Methylmalonyl-CoA <=> (S)-Methylmalonyl-CoA (R02765, EC 5.1.99.1). Catalysed by methylmalonyl-CoA/ethylmalonyl-CoA epimerase: Franean1_2507.
3) (R)-Methylmalonyl-CoA <=> Succinyl-CoA (R00833, EC 5.4.99.2). Catalysed by methylmalonyl-CoA mutase: Franean1_1943, Franean1_1944; methylmalonyl-CoA mutase, N-terminal domain: Franean1_4310; methylmalonyl-CoA mutase, C-terminal domain: Franean1_4309.

## Pyruvate oxidation, pyruvate => acetyl-CoA (module M00307, complete in this genome)
1) Pyruvate + Thiamin diphosphate => 2-(alpha-Hydroxyethyl)thiamine diphosphate. Pyruvate + Thiamin diphosphate <=> 2-(alpha-Hydroxyethyl)thiamine diphosphate + CO2 (R00014, EC 1.2.4.1, 2.2.1.6). Catalysed by pyruvate dehydrogenase E1 component: Franean1_1860, Franean1_2228, Franean1_7017; acetolactate synthase I/II/III large subunit: Franean1_1090, Franean1_3698, Franean1_3715; acetolactate synthase I/III small subunit: Franean1_1091.
2) 2-(alpha-Hydroxyethyl)thiamine diphosphate + Enzyme N6-(lipoyl)lysine <=> [Dihydrolipoyllysine-residue acetyltransferase] S-acetyldihydrolipoyllysine + Thiamin diphosphate (R03270, EC 1.2.4.1). Catalysed by pyruvate dehydrogenase E1 component: Franean1_1860, Franean1_2228, Franean1_7017.
3) [Dihydrolipoyllysine-residue acetyltransferase] S-acetyldihydrolipoyllysine => Acetyl-CoA + Enzyme N6-(dihydrolipoyl)lysine. Acetyl-CoA + Enzyme N6-(dihydrolipoyl)lysine <=> CoA + [Dihydrolipoyllysine-residue acetyltransferase] S-acetyldihydrolipoyllysine (R02569, EC 2.3.1.12). Catalysed by pyruvate dehydrogenase E2 component (dihydrolipoyllysine-residue acetyltransferase): Franean1_1779.
  Alternative to steps 1-3: Pyruvate <=> Acetyl-CoA. Pyruvate + CoA + NAD+ <=> Acetyl-CoA + CO2 + NADH + H+ (R00209, EC 1.2.1.104). Catalysed by pyruvate dehydrogenase E1 component: Franean1_1860, Franean1_2228, Franean1_7017; dihydrolipoyl dehydrogenase: Franean1_1780, Franean1_5475; pyruvate dehydrogenase E2 component (dihydrolipoyllysine-residue acetyltransferase): Franean1_1779. Alternatively: 2 Reduced ferredoxin + Acetyl-CoA + CO2 + 2 H+ <=> 2 Oxidized ferredoxin + Pyruvate + CoA (R01196, EC 1.2.7.11). Catalysed by 2-oxoglutarate/2-oxoacid ferredoxin oxidoreductase subunit alpha: Franean1_6077, Franean1_6867; 2-oxoglutarate/2-oxoacid ferredoxin oxidoreductase subunit beta: Franean1_6078, Franean1_6866.
4) Enzyme N6-(dihydrolipoyl)lysine <=> Enzyme N6-(lipoyl)lysine. Reaction R07618 (Franean1_1780, Franean1_5475), as in step 6 of module M00009.

## UDP-Gal biosynthesis, Gal => UDP-Gal (module M00554, complete in this genome)
1) alpha-D-Galactose <=> alpha-D-Galactose 1-phosphate. ATP + alpha-D-Galactose <=> ADP + alpha-D-Galactose 1-phosphate (R01092, EC 2.7.1.6). Catalysed by galactokinase: Franean1_4682.
2) alpha-D-Galactose 1-phosphate <=> UDP-alpha-D-galactose. UDP-glucose + alpha-D-Galactose 1-phosphate <=> D-Glucose 1-phosphate + UDP-alpha-D-galactose (R00955, EC 2.7.7.12). Catalysed by UDPglucose--hexose-1-phosphate uridylyltransferase: Franean1_1289, Franean1_4683.

## Proline degradation, proline => glutamate (module M00970, complete in this genome)
1) L-Proline <=> (S)-1-Pyrroline-5-carboxylate. L-Proline + Quinone <=> (S)-1-Pyrroline-5-carboxylate + Hydroquinone (R01253, EC 1.5.5.2). Catalysed by proline dehydrogenase: Franean1_2428; RHH-type transcriptional regulator, proline utilization regulon repressor / proline dehydrogenase / delta 1-pyrroline-5-carboxylate dehydrogenase: Franean1_4276.
2) (S)-1-Pyrroline-5-carboxylate <=> L-Glutamate 5-semialdehyde. L-Glutamate 5-semialdehyde <=> (S)-1-Pyrroline-5-carboxylate + H2O (R03314). Non-enzymatic.
3) L-Glutamate 5-semialdehyde <=> L-Glutamate. L-Glutamate 5-semialdehyde + NADP+ + H2O <=> L-Glutamate + NADPH + H+ (R13148, EC 1.2.1.88). Catalysed by RHH-type transcriptional regulator, proline utilization regulon repressor / proline dehydrogenase / delta 1-pyrroline-5-carboxylate dehydrogenase: Franean1_4276.

## UDP-GlcA/GalA biosynthesis, UDP-Glc => UDP-GlcA => UDP-GalA (module M00999, complete in this genome)
1) UDP-glucose <=> UDP-glucuronate. UDP-glucose + H2O + 2 NAD+ <=> UDP-glucuronate + 2 NADH + 2 H+ (R00286, EC 1.1.1.22). Catalysed by UDPglucose 6-dehydrogenase: Franean1_5905, Franean1_6546, Franean1_6677, Franean1_7280.
2) UDP-glucuronate <=> UDP-D-galacturonate (R01385, EC 5.1.3.6). Catalysed by UDP-glucuronate 4-epimerase: Franean1_1406.

## Reductive citrate cycle (Arnon-Buchanan cycle) (module M00173, partly present)
1) Acetyl-CoA <=> Pyruvate. Reaction R01196 (Franean1_6077, Franean1_6867, Franean1_6078, Franean1_6866), as in the alternative to steps 1-3 of module M00307.
2) Pyruvate <=> Phosphoenolpyruvate. ATP + Pyruvate + H2O <=> AMP + Phosphoenolpyruvate + Orthophosphate (R00199, EC 2.7.9.2). Catalysed by pyruvate, water dikinase: Franean1_6941.
3) Phosphoenolpyruvate <=> Oxaloacetate. Orthophosphate + Oxaloacetate <=> H2O + Phosphoenolpyruvate + CO2 (R00345, EC 4.1.1.31). Catalysed by phosphoenolpyruvate carboxylase: Franean1_6583.
  Alternative to steps 2-3: Pyruvate <=> Oxaloacetate. ATP + Pyruvate + HCO3- <=> ADP + Orthophosphate + Oxaloacetate (R00344, EC 6.4.1.1). Catalysed by pyruvate carboxylase: Franean1_6501.
4) Oxaloacetate <=> (S)-Malate. Reaction R00342 (Franean1_5970), as in step 10 of module M00009.
5) (S)-Malate <=> Fumarate. Reaction R01082 (Franean1_0844), as in step 9 of module M00009.
6) Fumarate <=> Succinate. Reaction R02164 (Franean1_1277, Franean1_1276, Franean1_1278), as in step 8 of module M00009.
7) Succinate <=> Succinyl-CoA. Reaction R00405 (Franean1_5979, Franean1_5980), as in step 7 of module M00009.
8) Succinyl-CoA <=> 2-Oxoglutarate. Reaction R01197 (Franean1_6077, Franean1_6867, Franean1_6078, Franean1_6866), as in the alternative to steps 4-5 of module M00009.
9) 2-Oxoglutarate <=> Isocitrate. Reaction R00267 (Franean1_4274), as in step 3 of module M00009.
10) Isocitrate <=> cis-Aconitate. Reaction R01900 (Franean1_2167), as in step 2 of module M00009.
11) cis-Aconitate <=> Citrate. Reaction R01325 (Franean1_2167), as in step 2 of module M00009.
12) Citrate <=> (3S)-Citryl-CoA. Reaction R01322. No gene is listed for this step.
13) (3S)-Citryl-CoA <=> Oxaloacetate + Acetyl-CoA. Reaction R00354. No gene is listed for this step.

## Tetrahydrofolate biosynthesis, GTP => THF (module M00126, partly present)
1) GTP <=> Formamidopyrimidine nucleoside triphosphate. GTP + H2O <=> Formamidopyrimidine nucleoside triphosphate (R00428, EC 3.5.4.16). Catalysed by GTP cyclohydrolase IA: Franean1_0297.
2) Formamidopyrimidine nucleoside triphosphate <=> 2,5-Diaminopyrimidine nucleoside triphosphate. Formamidopyrimidine nucleoside triphosphate + H2O <=> 2,5-Diaminopyrimidine nucleoside triphosphate + Formate (R05046, EC 3.5.4.16). Catalysed by GTP cyclohydrolase IA: Franean1_0297.
3) 2,5-Diaminopyrimidine nucleoside triphosphate <=> 2,5-Diamino-6-(5'-triphosphoryl-3',4'-trihydroxy-2'-oxopentyl)-amino-4-oxopyrimidine (R05048, EC 3.5.4.16). Catalysed by GTP cyclohydrolase IA: Franean1_0297.
4) 2,5-Diamino-6-(5'-triphosphoryl-3',4'-trihydroxy-2'-oxopentyl)-amino-4-oxopyrimidine <=> 7,8-Dihydroneopterin 3'-triphosphate. 7,8-Dihydroneopterin 3'-triphosphate + H2O <=> 2,5-Diamino-6-(5'-triphosphoryl-3',4'-trihydroxy-2'-oxopentyl)-amino-4-oxopyrimidine (R04639, EC 3.5.4.16). Catalysed by GTP cyclohydrolase IA: Franean1_0297.
5) 7,8-Dihydroneopterin 3'-triphosphate <=> Dihydroneopterin phosphate. 7,8-Dihydroneopterin 3'-triphosphate + H2O <=> Dihydroneopterin phosphate + Diphosphate (R04638, EC 3.6.1.67). Catalysed by dihydroneopterin triphosphate diphosphatase: Franean1_4065.
6) Dihydroneopterin phosphate <=> 7,8-Dihydroneopterin. Reaction R04621. No gene is listed for this step.
  Alternative to steps 5-6: 7,8-Dihydroneopterin 3'-triphosphate <=> 7,8-Dihydroneopterin. 7,8-Dihydroneopterin 3'-triphosphate + 3 H2O <=> 7,8-Dihydroneopterin + 3 Orthophosphate (R04620, EC 3.1.3.1). Catalysed by alkaline phosphatase D: Franean1_0893, Franean1_1306, Franean1_4801.
7) 7,8-Dihydroneopterin <=> 6-(Hydroxymethyl)-7,8-dihydropterin. 7,8-Dihydroneopterin <=> Glycolaldehyde + 6-(Hydroxymethyl)-7,8-dihydropterin (R03504, EC 4.1.2.25). Catalysed by dihydroneopterin aldolase / 2-amino-4-hydroxy-6-hydroxymethyldihydropteridine diphosphokinase: Franean1_0169.
8) 6-(Hydroxymethyl)-7,8-dihydropterin <=> 6-Hydroxymethyl-7,8-dihydropterin diphosphate. ATP + 6-(Hydroxymethyl)-7,8-dihydropterin <=> AMP + 6-Hydroxymethyl-7,8-dihydropterin diphosphate (R03503, EC 2.7.6.3). Catalysed by dihydroneopterin aldolase / 2-amino-4-hydroxy-6-hydroxymethyldihydropteridine diphosphokinase: Franean1_0169.
9) From the product of step 7: 6-(Hydroxymethyl)-7,8-dihydropterin <=> Dihydropteroate. 6-(Hydroxymethyl)-7,8-dihydropterin + 4-Aminobenzoate <=> Dihydropteroate + H2O (R03066, EC 2.5.1.15). Catalysed by dihydropteroate synthase: Franean1_0168, Franean1_0877.
10) From the product of step 8: 6-Hydroxymethyl-7,8-dihydropterin diphosphate <=> Dihydropteroate. 6-Hydroxymethyl-7,8-dihydropterin diphosphate + 4-Aminobenzoate <=> Diphosphate + Dihydropteroate (R03067, EC 2.5.1.15). Catalysed by dihydropteroate synthase: Franean1_0168, Franean1_0877.
11) Dihydropteroate <=> Dihydrofolate. ATP + Dihydropteroate + L-Glutamate <=> ADP + Orthophosphate + Dihydrofolate (R02237, EC 6.3.2.12, 6.3.2.17). Catalysed by dihydrofolate synthase / folylpolyglutamate synthase: Franean1_5271.
12) Dihydrofolate <=> Tetrahydrofolate. Reaction R00936 or R00939. No gene is listed for this step.

## Cobalamin biosynthesis, anaerobic, uroporphyrinogen III => sirohydrochlorin => cobyrinate a,c-diamide (module M00924, partly present)
1) Uroporphyrinogen III <=> Precorrin 2. 2 S-Adenosyl-L-methionine + Uroporphyrinogen III <=> 2 S-Adenosyl-L-homocysteine + Precorrin 2 (R03194, EC 2.1.1.107). Catalysed by uroporphyrin-III C-methyltransferase: Franean1_5796; uroporphyrinogen III methyltransferase / synthase: Franean1_6102, Franean1_6129.
2) Precorrin 2 <=> Sirohydrochlorin. Reaction R03947. No gene is listed for this step.
3) Sirohydrochlorin <=> Cobalt-sirohydrochlorin. Sirohydrochlorin + Cobalt ion <=> Cobalt-sirohydrochlorin + 2 H+ (R05807, EC 4.99.1.3). Catalysed by sirohydrochlorin cobaltochelatase: Franean1_4163.
4) Cobalt-sirohydrochlorin <=> Cobalt-factor III. Cobalt-sirohydrochlorin + S-Adenosyl-L-methionine <=> Cobalt-factor III + S-Adenosyl-L-homocysteine (R05808, EC 2.1.1.151). Catalysed by precorrin-2/cobalt-factor-2 C20-methyltransferase: Franean1_4161.
5) Cobalt-factor III <=> Cobalt-precorrin 4. S-Adenosyl-L-methionine + Cobalt-factor III + Reduced acceptor <=> S-Adenosyl-L-homocysteine + Cobalt-precorrin 4 + Acceptor (R11580, EC 2.1.1.272). Catalysed by cobalt-precorrin 5A hydrolase / cobalt-factor III methyltransferase / precorrin-3B C17-methyltransferase: Franean1_4162.
6) Cobalt-precorrin 4 <=> Cobalt-precorrin 5A. Reaction R05810. No gene is listed for this step.
7) Cobalt-precorrin 5A <=> Cobalt-precorrin 5B. Cobalt-precorrin 5A + H2O <=> Cobalt-precorrin 5B + Acetaldehyde (R07772, EC 3.7.1.12). Catalysed by cobalt-precorrin 5A hydrolase / cobalt-factor III methyltransferase / precorrin-3B C17-methyltransferase: Franean1_4162.
8) Cobalt-precorrin 5B <=> Cobalt-precorrin 6. Cobalt-precorrin 5B + S-Adenosyl-L-methionine <=> Cobalt-precorrin 6 + S-Adenosyl-L-homocysteine (R07773, EC 2.1.1.195). Catalysed by cobalt-precorrin-5B (C1)-methyltransferase: Franean1_2423.
9) Cobalt-precorrin 6 <=> Cobalt-dihydro-precorrin 6. Cobalt-precorrin 6 + NADH + H+ <=> Cobalt-dihydro-precorrin 6 + NAD+ (R05812, EC 1.3.1.106). Catalysed by precorrin-6A/cobalt-precorrin-6A reductase: Franean1_5478.
10) Cobalt-dihydro-precorrin 6 <=> Cobalt-precorrin 7. Cobalt-dihydro-precorrin 6 + S-Adenosyl-L-methionine <=> Cobalt-precorrin 7 + S-Adenosyl-L-homocysteine + CO2 (R07774, EC 2.1.1.196). Catalysed by precorrin-6B C5,15-methyltransferase / cobalt-precorrin-6B C5,C15-methyltransferase: Franean1_4969.
11) Cobalt-precorrin 7 <=> Cobalt-precorrin 8. Cobalt-precorrin 7 + S-Adenosyl-L-methionine <=> Cobalt-precorrin 8 + S-Adenosyl-L-homocysteine (R07775, EC 2.1.1.289). Catalysed by precorrin-6B C5,15-methyltransferase / cobalt-precorrin-6B C5,C15-methyltransferase: Franean1_4969.
12) Cobalt-precorrin 8 <=> Cobyrinate (R05814, EC 5.4.99.60). Catalysed by precorrin-8X/cobalt-precorrin-8 methylmutase: Franean1_2422.
13) Cobyrinate <=> Cob(II)yrinate a,c diamide. Cobyrinate + 2 L-Glutamine + 2 ATP + 2 H2O <=> Cob(II)yrinate a,c diamide + 2 L-Glutamate + 2 ADP + 2 Orthophosphate (R05815, EC 6.3.5.11). Catalysed by cobyrinic acid a,c-diamide synthase: Franean1_4160.

## De novo purine biosynthesis, PRPP + glutamine => IMP (module M00048, partly present)
1) 5-Phospho-alpha-D-ribose 1-diphosphate + L-Glutamine <=> 5-Phosphoribosylamine. 5-Phosphoribosylamine + Diphosphate + L-Glutamate <=> L-Glutamine + 5-Phospho-alpha-D-ribose 1-diphosphate + H2O (R01072, EC 2.4.2.14). Catalysed by amidophosphoribosyltransferase: Franean1_7210.
2) 5-Phosphoribosylamine <=> 5'-Phosphoribosylglycinamide. ATP + 5-Phosphoribosylamine + Glycine <=> ADP + Orthophosphate + 5'-Phosphoribosylglycinamide (R04144, EC 6.3.4.13). Catalysed by phosphoribosylamine---glycine ligase: Franean1_0208.
3) 5'-Phosphoribosylglycinamide <=> 5'-Phosphoribosyl-N-formylglycinamide. Reaction R04325 or R06974. No gene is listed for this step.
4) 5'-Phosphoribosyl-N-formylglycinamide <=> 2-(Formamido)-N1-(5'-phosphoribosyl)acetamidine. ATP + 5'-Phosphoribosyl-N-formylglycinamide + L-Glutamine + H2O <=> ADP + Orthophosphate + 2-(Formamido)-N1-(5'-phosphoribosyl)acetamidine + L-Glutamate (R04463, EC 6.3.5.3). Catalysed by phosphoribosylformylglycinamidine synthase subunit PurS: Franean1_0148; phosphoribosylformylglycinamidine synthase subunit PurQ / glutaminase: Franean1_0158; phosphoribosylformylglycinamidine synthase subunit PurL: Franean1_0155.
5) 2-(Formamido)-N1-(5'-phosphoribosyl)acetamidine <=> Aminoimidazole ribotide. ATP + 2-(Formamido)-N1-(5'-phosphoribosyl)acetamidine <=> ADP + Orthophosphate + Aminoimidazole ribotide (R04208, EC 6.3.3.1). Catalysed by phosphoribosylformylglycinamidine cyclo-ligase: Franean1_7209.
6) Aminoimidazole ribotide <=> 5-Carboxyamino-1-(5-phospho-D-ribosyl)imidazole. Reaction R07404. No gene is listed for this step.
7) 5-Carboxyamino-1-(5-phospho-D-ribosyl)imidazole <=> 1-(5-Phospho-D-ribosyl)-5-amino-4-imidazolecarboxylate (R07405, EC 5.4.99.18). Catalysed by 5-(carboxyamino)imidazole ribonucleotide mutase: Franean1_0207.
8) 1-(5-Phospho-D-ribosyl)-5-amino-4-imidazolecarboxylate <=> 1-(5'-Phosphoribosyl)-5-amino-4-(N-succinocarboxamide)-imidazole. ATP + 1-(5-Phospho-D-ribosyl)-5-amino-4-imidazolecarboxylate + L-Aspartate <=> ADP + Orthophosphate + 1-(5'-Phosphoribosyl)-5-amino-4-(N-succinocarboxamide)-imidazole (R04591, EC 6.3.2.6). Catalysed by phosphoribosylaminoimidazole-succinocarboxamide synthase: Franean1_0202.
9) 1-(5'-Phosphoribosyl)-5-amino-4-(N-succinocarboxamide)-imidazole <=> 1-(5'-Phosphoribosyl)-5-amino-4-imidazolecarboxamide. 1-(5'-Phosphoribosyl)-5-amino-4-(N-succinocarboxamide)-imidazole <=> Fumarate + 1-(5'-Phosphoribosyl)-5-amino-4-imidazolecarboxamide (R04559, EC 4.3.2.2). Catalysed by adenylosuccinate lyase: Franean1_0206.
10) 1-(5'-Phosphoribosyl)-5-amino-4-imidazolecarboxamide <=> 1-(5'-Phosphoribosyl)-5-formamido-4-imidazolecarboxamide. 10-Formyltetrahydrofolate + 1-(5'-Phosphoribosyl)-5-amino-4-imidazolecarboxamide <=> Tetrahydrofolate + 1-(5'-Phosphoribosyl)-5-formamido-4-imidazolecarboxamide (R04560, EC 2.1.2.3). Catalysed by phosphoribosylaminoimidazolecarboxamide formyltransferase / IMP cyclohydrolase: Franean1_5974.
11) 1-(5'-Phosphoribosyl)-5-formamido-4-imidazolecarboxamide <=> IMP. IMP + H2O <=> 1-(5'-Phosphoribosyl)-5-formamido-4-imidazolecarboxamide (R01127, EC 3.5.4.10). Catalysed by phosphoribosylaminoimidazolecarboxamide formyltransferase / IMP cyclohydrolase: Franean1_5974.

## Heme biosynthesis, plants and bacteria, glutamate => heme (module M00121, partly present)
1) L-Glutamate <=> L-Glutamyl-tRNA(Glu). tRNA(Glu) + L-Glutamate + ATP <=> L-Glutamyl-tRNA(Glu) + Diphosphate + AMP (R05578, EC 6.1.1.17). Catalysed by glutamyl-tRNA synthetase: Franean1_1684.
2) L-Glutamyl-tRNA(Glu) <=> (S)-4-Amino-5-oxopentanoate. L-Glutamyl-tRNA(Glu) + NADPH + H+ <=> (S)-4-Amino-5-oxopentanoate + tRNA(Glu) + NADP+ (R04109, EC 1.2.1.70). Catalysed by glutamyl-tRNA reductase: Franean1_6131.
3) (S)-4-Amino-5-oxopentanoate <=> 5-Aminolevulinate. 5-Aminolevulinate <=> (S)-4-Amino-5-oxopentanoate (R02272, EC 5.4.3.8). Catalysed by glutamate-1-semialdehyde 2,1-aminomutase: Franean1_0949, Franean1_6123.
4) 5-Aminolevulinate <=> Porphobilinogen. 2 5-Aminolevulinate <=> Porphobilinogen + 2 H2O (R00036, EC 4.2.1.24). Catalysed by porphobilinogen synthase: Franean1_6128.
5) Porphobilinogen <=> Hydroxymethylbilane. 4 Porphobilinogen + H2O <=> Hydroxymethylbilane + 4 Ammonia (R00084, EC 2.5.1.61). Catalysed by hydroxymethylbilane synthase: Franean1_6130.
6) Hydroxymethylbilane <=> Uroporphyrinogen III. Hydroxymethylbilane <=> Uroporphyrinogen III + H2O (R03165, EC 4.2.1.75). Catalysed by uroporphyrinogen-III synthase: Franean1_1494; uroporphyrinogen III methyltransferase / synthase: Franean1_6102, Franean1_6129.
7) Uroporphyrinogen III <=> Coproporphyrinogen III. Uroporphyrinogen III <=> Coproporphyrinogen III + 4 CO2 (R03197, EC 4.1.1.37). Catalysed by uroporphyrinogen decarboxylase: Franean1_5175.
8) Coproporphyrinogen III <=> Protoporphyrinogen IX. Reaction R03220 or R06895. No gene is listed for this step.
9) Protoporphyrinogen IX <=> Protoporphyrin. Protoporphyrinogen IX + 3 Oxygen <=> Protoporphyrin + 3 Hydrogen peroxide (R03222, EC 1.3.3.4). Catalysed by protoporphyrinogen/coproporphyrinogen III oxidase: Franean1_5174.
10) Protoporphyrin <=> Heme. Protoporphyrin + Fe2+ <=> Heme + 2 H+ (R00310, EC 4.98.1.1). Catalysed by protoporphyrin/coproporphyrin ferrochelatase: Franean1_2232.

## Deoxyribonucleotide biosynthesis, ADP/GDP/CDP/UDP => dATP/dGTP/dCTP/dUTP (module M00053, partly present)
1) ADP <=> dADP. dADP + Thioredoxin disulfide + H2O <=> Thioredoxin + ADP (R02017, EC 1.17.4.1). Catalysed by ribonucleoside-diphosphate reductase alpha chain: Franean1_1235.
2) dADP <=> dATP. ATP + dADP <=> ADP + dATP (R01137, EC 2.7.4.6). Catalysed by nucleoside-diphosphate kinase: Franean1_5270.
3) New starting compound: GDP <=> dGDP. dGDP + Thioredoxin disulfide + H2O <=> GDP + Thioredoxin (R02019, EC 1.17.4.1). Catalysed by ribonucleoside-diphosphate reductase alpha chain: Franean1_1235.
4) dGDP <=> dGTP. ATP + dGDP <=> ADP + dGTP (R01857, EC 2.7.4.6). Catalysed by nucleoside-diphosphate kinase: Franean1_5270.
5) New starting compound: CDP <=> dCDP. dCDP + Thioredoxin disulfide + H2O <=> Thioredoxin + CDP (R02024, EC 1.17.4.1). Catalysed by ribonucleoside-diphosphate reductase alpha chain: Franean1_1235.
6) dCDP <=> dCTP. ATP + dCDP <=> ADP + dCTP (R02326, EC 2.7.4.6). Catalysed by nucleoside-diphosphate kinase: Franean1_5270.
7) New starting compound: UDP <=> dUDP. dUDP + Thioredoxin disulfide + H2O <=> Thioredoxin + UDP (R02018, EC 1.17.4.1). Catalysed by ribonucleoside-diphosphate reductase alpha chain: Franean1_1235.
8) dUDP <=> dUTP. ATP + dUDP <=> ADP + dUTP (R02331, EC 2.7.4.6). Catalysed by nucleoside-diphosphate kinase: Franean1_5270.

## Leucine degradation, leucine => acetoacetate + acetyl-CoA (module M00036, partly present)
1) L-Leucine <=> 4-Methyl-2-oxopentanoate. L-Leucine + 2-Oxoglutarate <=> 4-Methyl-2-oxopentanoate + L-Glutamate (R01090, EC 2.6.1.42). Catalysed by branched-chain amino acid aminotransferase: Franean1_1099.
2) 4-Methyl-2-oxopentanoate + Enzyme N6-(lipoyl)lysine => [Dihydrolipoyllysine-residue (2-methylpropanoyl)transferase] S-(3-methylbutanoyl)dihydrolipoyllysine. 4-Methyl-2-oxopentanoate + Thiamin diphosphate <=> 3-Methyl-1-hydroxybutyl-ThPP + CO2 (R07601, EC 1.2.4.4). Catalysed by 2-oxoisovalerate dehydrogenase E1 component subunit alpha: Franean1_1597, Franean1_2499, Franean1_7267; 2-oxoisovalerate dehydrogenase E1 component subunit beta: Franean1_1596, Franean1_7268. Then: 3-Methyl-1-hydroxybutyl-ThPP + Enzyme N6-(lipoyl)lysine <=> [Dihydrolipoyllysine-residue (2-methylpropanoyl)transferase] S-(3-methylbutanoyl)dihydrolipoyllysine + Thiamin diphosphate (R07602, EC 1.2.4.4). Catalysed by 2-oxoisovalerate dehydrogenase E1 component subunit alpha: Franean1_1597, Franean1_2499, Franean1_7267; 2-oxoisovalerate dehydrogenase E1 component subunit beta: Franean1_1596, Franean1_7268.
3) [Dihydrolipoyllysine-residue (2-methylpropanoyl)transferase] S-(3-methylbutanoyl)dihydrolipoyllysine <=> 3-Methylbutanoyl-CoA + Enzyme N6-(dihydrolipoyl)lysine. 3-Methylbutanoyl-CoA + Enzyme N6-(dihydrolipoyl)lysine <=> CoA + [Dihydrolipoyllysine-residue (2-methylpropanoyl)transferase] S-(3-methylbutanoyl)dihydrolipoyllysine (R04097, EC 2.3.1.168). Catalysed by 2-oxoisovalerate dehydrogenase E2 component (dihydrolipoyl transacylase): Franean1_1595, Franean1_7269.
4) Enzyme N6-(dihydrolipoyl)lysine <=> Enzyme N6-(lipoyl)lysine. Reaction R07618 (Franean1_1780, Franean1_5475), as in step 6 of module M00009.
5) From the product of step 3: 3-Methylbutanoyl-CoA <=> 3-Methylcrotonyl-CoA. 3-Methylbutanoyl-CoA + FAD <=> 3-Methylcrotonyl-CoA + FADH2 (R04095, EC 1.3.8.7). Catalysed by acyl-CoA dehydrogenase: Franean1_0098, Franean1_1608, Franean1_1886, Franean1_3591, Franean1_3958, Franean1_4286, Franean1_4497, Franean1_4561, Franean1_6921.
6) 3-Methylcrotonyl-CoA <=> 3-Methylglutaconyl-CoA. ATP + 3-Methylcrotonyl-CoA + HCO3- <=> ADP + Orthophosphate + 3-Methylglutaconyl-CoA (R04138, EC 6.4.1.4). Catalysed by 3-methylcrotonyl-CoA carboxylase alpha subunit: Franean1_4048; 3-methylcrotonyl-CoA carboxylase beta subunit: Franean1_4047.
7) 3-Methylglutaconyl-CoA <=> (S)-3-Hydroxy-3-methylglutaryl-CoA. Reaction R02085. No gene is listed for this step.
8) (S)-3-Hydroxy-3-methylglutaryl-CoA <=> Acetoacetate. (S)-3-Hydroxy-3-methylglutaryl-CoA <=> Acetyl-CoA + Acetoacetate (R01360, EC 4.1.3.4). Catalysed by hydroxymethylglutaryl-CoA lyase: Franean1_3719, Franean1_4049.

## Heme biosynthesis, bacteria, glutamyl-tRNA => coproporphyrin III => heme (module M00926, partly present)
1) L-Glutamyl-tRNA(Glu) <=> (S)-4-Amino-5-oxopentanoate. Reaction R04109 (Franean1_6131), as in step 2 of module M00121.
2) (S)-4-Amino-5-oxopentanoate <=> 5-Aminolevulinate. Reaction R02272 (Franean1_0949, Franean1_6123), as in step 3 of module M00121.
3) 5-Aminolevulinate <=> Porphobilinogen. Reaction R00036 (Franean1_6128), as in step 4 of module M00121.
4) Porphobilinogen <=> Hydroxymethylbilane. Reaction R00084 (Franean1_6130), as in step 5 of module M00121.
5) Hydroxymethylbilane <=> Uroporphyrinogen III. Reaction R03165 (Franean1_1494, Franean1_6102, Franean1_6129), as in step 6 of module M00121.
6) Uroporphyrinogen III <=> Coproporphyrinogen III. Reaction R03197 (Franean1_5175), as in step 7 of module M00121.
7) Coproporphyrinogen III <=> Coproporphyrin III. Coproporphyrinogen III + 3 Oxygen <=> Coproporphyrin III + 3 Hydrogen peroxide (R04178, EC 1.3.3.15). Catalysed by protoporphyrinogen/coproporphyrinogen III oxidase: Franean1_5174.
8) Coproporphyrin III <=> Fe-coproporphyrin III. Fe-coproporphyrin III + 2 H+ <=> Coproporphyrin III + Fe2+ (R11329, EC 4.99.1.9). Catalysed by protoporphyrin/coproporphyrin ferrochelatase: Franean1_2232.
9) Fe-coproporphyrin III <=> Heme. Reaction R11522. No gene is listed for this step.

## Cobalamin biosynthesis, aerobic, uroporphyrinogen III => precorrin 2 => cobyrinate a,c-diamide (module M00925, partly present)
1) Uroporphyrinogen III <=> Precorrin 2. Reaction R03194 (Franean1_5796, Franean1_6102, Franean1_6129), as in step 1 of module M00924.
2) Precorrin 2 <=> Precorrin 3A. S-Adenosyl-L-methionine + Precorrin 2 <=> S-Adenosyl-L-homocysteine + Precorrin 3A + H+ (R03948, EC 2.1.1.130). Catalysed by precorrin-2/cobalt-factor-2 C20-methyltransferase: Franean1_4161.
3) Precorrin 3A <=> Precorrin 3B. Reaction R05217. No gene is listed for this step.
4) Precorrin 3B <=> Precorrin 4. S-Adenosyl-L-methionine + Precorrin 3B <=> S-Adenosyl-L-homocysteine + Precorrin 4 (R05180, EC 2.1.1.131). Catalysed by cobalt-precorrin 5A hydrolase / cobalt-factor III methyltransferase / precorrin-3B C17-methyltransferase: Franean1_4162.
5) Precorrin 4 <=> Precorrin 5. Reaction R05181. No gene is listed for this step.
6) Precorrin 5 <=> Precorrin 6X. Reaction R05219. No gene is listed for this step.
7) Precorrin 6X <=> Precorrin 6Y. Precorrin 6Y + NADP+ <=> Precorrin 6X + NADPH + H+ (R05150, EC 1.3.1.54). Catalysed by precorrin-6A/cobalt-precorrin-6A reductase: Franean1_5478.
8) Precorrin 6Y <=> Precorrin 8X. 2 S-Adenosyl-L-methionine + Precorrin 6Y <=> 2 S-Adenosyl-L-homocysteine + Precorrin 8X + CO2 (R05149, EC 2.1.1.132). Catalysed by precorrin-6B C5,15-methyltransferase / cobalt-precorrin-6B C5,C15-methyltransferase: Franean1_4969.
9) Precorrin 8X <=> Hydrogenobyrinate (R05177, EC 5.4.99.61). Catalysed by precorrin-8X/cobalt-precorrin-8 methylmutase: Franean1_2422.
10) Hydrogenobyrinate <=> Hydrogenobyrinate a,c diamide. Hydrogenobyrinate + 2 L-Glutamine + 2 ATP + 2 H2O <=> Hydrogenobyrinate a,c diamide + 2 Orthophosphate + 2 L-Glutamate + 2 ADP (R05224, EC 6.3.5.9). Catalysed by cobyrinic acid a,c-diamide synthase: Franean1_4160.
11) Hydrogenobyrinate a,c diamide <=> Cob(II)yrinate a,c diamide. Hydrogenobyrinate a,c diamide + Cobalt ion + ATP + H2O <=> Cob(II)yrinate a,c diamide + Orthophosphate + ADP + H+ (R05227, EC 6.6.1.2). Catalysed by cobaltochelatase CobN: Franean1_4862.

## PreQ1 biosynthesis, GTP => 7-Aminomethyl-7-deazaguanine (module M00988, partly present)
1) GTP <=> Formamidopyrimidine nucleoside triphosphate. Reaction R00428 (Franean1_0297), as in step 1 of module M00126.
2) Formamidopyrimidine nucleoside triphosphate <=> 2,5-Diaminopyrimidine nucleoside triphosphate. Reaction R05046 (Franean1_0297), as in step 2 of module M00126.
3) 2,5-Diaminopyrimidine nucleoside triphosphate <=> 2,5-Diamino-6-(5'-triphosphoryl-3',4'-trihydroxy-2'-oxopentyl)-amino-4-oxopyrimidine. Reaction R05048 (Franean1_0297), as in step 3 of module M00126.
4) 2,5-Diamino-6-(5'-triphosphoryl-3',4'-trihydroxy-2'-oxopentyl)-amino-4-oxopyrimidine <=> 7,8-Dihydroneopterin 3'-triphosphate. Reaction R04639 (Franean1_0297), as in step 4 of module M00126.
5) 7,8-Dihydroneopterin 3'-triphosphate <=> 6-Carboxy-5,6,7,8-tetrahydropterin. 7,8-Dihydroneopterin 3'-triphosphate + H2O <=> 6-Carboxy-5,6,7,8-tetrahydropterin + Acetaldehyde + Triphosphate (R09959, EC 4.1.2.50). Catalysed by 6-pyruvoyltetrahydropterin/6-carboxytetrahydropterin synthase: Franean1_2838.
6) 6-Carboxy-5,6,7,8-tetrahydropterin <=> 7-Carboxy-7-carbaguanine. 6-Carboxy-5,6,7,8-tetrahydropterin <=> 7-Carboxy-7-carbaguanine + Ammonia (R10002, EC 4.3.99.3). Catalysed by 7-carboxy-7-deazaguanine synthase: Franean1_2837.
7) 7-Carboxy-7-carbaguanine <=> 7-Cyano-7-carbaguanine. 2 ATP + Ammonia + 7-Carboxy-7-carbaguanine <=> 2 AMP + 2 Diphosphate + 7-Cyano-7-carbaguanine (R09978, EC 6.3.4.20). Catalysed by 7-cyano-7-deazaguanine synthase: Franean1_2836.
8) 7-Cyano-7-carbaguanine <=> 7-Aminomethyl-7-carbaguanine. Reaction R07605. No gene is listed for this step.

## Shikimate pathway, phosphoenolpyruvate + erythrose-4P => chorismate (module M00022, partly present)
1) Phosphoenolpyruvate + D-Erythrose 4-phosphate <=> 2-Dehydro-3-deoxy-D-arabino-heptonate 7-phosphate. Phosphoenolpyruvate + D-Erythrose 4-phosphate + H2O <=> 2-Dehydro-3-deoxy-D-arabino-heptonate 7-phosphate + Orthophosphate (R01826, EC 2.5.1.54). Catalysed by 3-deoxy-7-phosphoheptulonate synthase: Franean1_1833.
2) 2-Dehydro-3-deoxy-D-arabino-heptonate 7-phosphate <=> 3-Dehydroquinate. 2-Dehydro-3-deoxy-D-arabino-heptonate 7-phosphate <=> 3-Dehydroquinate + Orthophosphate (R03083, EC 4.2.3.4). Catalysed by 3-dehydroquinate synthase: Franean1_1701.
3) 3-Dehydroquinate <=> 3-Dehydroshikimate. Reaction R03084. No gene is listed for this step.
4) 3-Dehydroshikimate <=> Shikimate. Shikimate + NADP+ <=> 3-Dehydroshikimate + NADPH + H+ (R02413, EC 1.1.1.25). Catalysed by shikimate dehydrogenase: Franean1_7058.
